2-Oxocarboxylic acid metabolism - Vibrio anguillarum NB10
KEGG pathway vau01210
Organism: Vibrio anguillarum NB10 (Prokaryotes > Bacteria > other Gammaproteobacteria > Vibrio)
Projected from a reference pathway through KEGG orthologs, so not all of it need apply to this organism.
Class: Pathway map

2-Oxocarboxylic acids, also called 2-oxo acids and alpha-keto acids, are the most elementary set of metabolites that includes pyruvate (2-oxopropanoate), 2-oxobutanoate, oxaloacetate (2-oxosuccinate) and 2-oxoglutarate. This diagram illustrates the architecture of chain extension and modification reaction modules for 2-oxocarboxylic acids. The chain extension module RM001 is a tricarboxylic pathway where acetyl-CoA derived carbon is used to extend the chain length by one. The chain modification modules RM002 (including RM032) and RM033, together with a reductive amination step (RC00006 or RC00036), generate basic and branched-chain amino acids, respectively. The modification module RM030 is used in the biosynthesis of glucosinolates, a class of plant secondary metabolites, for conversion to oxime followed by addition of thio-glucose moiety. Furthermore, the chain extension from 2-oxoadipate to 2-oxosuberate is followed by coenzyme B biosynthesis in methonogenic archaea.

## Valine/isoleucine biosynthesis, pyruvate => valine / 2-oxobutanoate => isoleucine (module M00019, complete in this genome)
1) Pyruvate => (S)-2-Acetolactate. (S)-2-Acetolactate + CO2 <=> 2 Pyruvate (R00226, EC 2.2.1.6). Catalysed by acetolactate synthase I/II/III large subunit: ilvG (VANGNB10_cI0028c), ilvI (VANGNB10_cI2242c), VANGNB10_cI2514c, alsS (VANGNB10_cII0927); acetolactate synthase I/III small subunit: ilvH (VANGNB10_cI2241c); acetolactate synthase II small subunit: ilvM (VANGNB10_cI0027c).
2) (S)-2-Acetolactate <=> 3-Hydroxy-3-methyl-2-oxobutanoic acid (R05071, EC 1.1.1.86). Catalysed by ketol-acid reductoisomerase: ilvC (VANGNB10_cI2642c).
3) 3-Hydroxy-3-methyl-2-oxobutanoic acid => (R)-2,3-Dihydroxy-3-methylbutanoate. (R)-2,3-Dihydroxy-3-methylbutanoate + NADP+ <=> 3-Hydroxy-3-methyl-2-oxobutanoic acid + NADPH + H+ (R04440, EC 1.1.1.86). Catalysed by ketol-acid reductoisomerase: ilvC.
Alternative to steps 2-3: (S)-2-Acetolactate => (R)-2,3-Dihydroxy-3-methylbutanoate. (R)-2,3-Dihydroxy-3-methylbutanoate + NADP+ <=> (S)-2-Acetolactate + NADPH + H+ (R04439, EC 1.1.1.86). Catalysed by ketol-acid reductoisomerase: ilvC.
4) (R)-2,3-Dihydroxy-3-methylbutanoate => 3-Methyl-2-oxobutanoic acid. (R)-2,3-Dihydroxy-3-methylbutanoate <=> 3-Methyl-2-oxobutanoic acid + H2O (R04441, EC 4.2.1.9). Catalysed by dihydroxy-acid dehydratase: ilvD (VANGNB10_cI0025c).
5) 3-Methyl-2-oxobutanoic acid <=> L-Valine. L-Valine + 2-Oxoglutarate <=> 3-Methyl-2-oxobutanoic acid + L-Glutamate (R01214, EC 2.6.1.42). Catalysed by branched-chain amino acid aminotransferase: ilvE (VANGNB10_cI0026c).
6) New starting compound: 2-Oxobutanoate => (S)-2-Aceto-2-hydroxybutanoate. Pyruvate + 2-Oxobutanoate <=> (S)-2-Aceto-2-hydroxybutanoate + CO2 (R08648, EC 2.2.1.6). Catalysed by acetolactate synthase I/II/III large subunit: ilvG, ilvI, VANGNB10_cI2514c, alsS; acetolactate synthase I/III small subunit: ilvH; acetolactate synthase II small subunit: ilvM.
7) (S)-2-Aceto-2-hydroxybutanoate <=> (R)-3-Hydroxy-3-methyl-2-oxopentanoate (R05069, EC 1.1.1.86). Catalysed by ketol-acid reductoisomerase: ilvC.
8) (R)-3-Hydroxy-3-methyl-2-oxopentanoate => (R)-2,3-Dihydroxy-3-methylpentanoate. (R)-2,3-Dihydroxy-3-methylpentanoate + NADP+ <=> (R)-3-Hydroxy-3-methyl-2-oxopentanoate + NADPH + H+ (R05068, EC 1.1.1.86). Catalysed by ketol-acid reductoisomerase: ilvC.
9) (R)-2,3-Dihydroxy-3-methylpentanoate => (S)-3-Methyl-2-oxopentanoic acid. (R)-2,3-Dihydroxy-3-methylpentanoate <=> (S)-3-Methyl-2-oxopentanoic acid + H2O (R05070, EC 4.2.1.9). Catalysed by dihydroxy-acid dehydratase: ilvD.
10) (S)-3-Methyl-2-oxopentanoic acid <=> L-Isoleucine. L-Isoleucine + 2-Oxoglutarate <=> (S)-3-Methyl-2-oxopentanoic acid + L-Glutamate (R02199, EC 2.6.1.42). Catalysed by branched-chain amino acid aminotransferase: ilvE.

## Citrate cycle, first carbon oxidation, oxaloacetate => 2-oxoglutarate (module M00010, complete in this genome)
1) Oxaloacetate + Acetyl-CoA => Citrate. Citrate + CoA <=> Acetyl-CoA + H2O + Oxaloacetate (R00351, EC 2.3.3.1, 2.3.3.5). Catalysed by citrate synthase: gltA (VANGNB10_cI1902); 2-methylcitrate synthase: prpC (VANGNB10_cI1219).
2) Citrate => Isocitrate. Citrate <=> cis-Aconitate + H2O (R01325, EC 4.2.1.3). Catalysed by aconitate hydratase 2 / 2-methylisocitrate dehydratase: acnB (VANGNB10_cI0501). Then: Isocitrate <=> cis-Aconitate + H2O (R01900, EC 4.2.1.3). Catalysed by aconitate hydratase 2 / 2-methylisocitrate dehydratase: acnB. Alternatively: Citrate <=> Isocitrate (R01324, EC 4.2.1.3). Catalysed by aconitate hydratase 2 / 2-methylisocitrate dehydratase: acnB.
3) Isocitrate => 2-Oxoglutarate. Isocitrate + NADP+ <=> Oxalosuccinate + NADPH + H+ (R01899, EC 1.1.1.42). Catalysed by isocitrate dehydrogenase: icd (VANGNB10_cI1076). Then: Oxalosuccinate <=> 2-Oxoglutarate + CO2 (R00268, EC 1.1.1.42). Catalysed by isocitrate dehydrogenase: icd. Alternatively: Isocitrate + NADP+ <=> 2-Oxoglutarate + CO2 + NADPH + H+ (R00267, EC 1.1.1.42). Catalysed by isocitrate dehydrogenase: icd.

## Ornithine biosynthesis, glutamate => ornithine (module M00028, complete in this genome)
1) L-Glutamate => N-Acetyl-L-glutamate. Acetyl-CoA + L-Glutamate <=> CoA + N-Acetyl-L-glutamate (R00259, EC 2.3.1.1). Catalysed by argininosuccinate lyase / amino-acid N-acetyltransferase: argHA (VANGNB10_cI2394c); amino-acid N-acetyltransferase: argA (VANGNB10_cI2098).
2) N-Acetyl-L-glutamate => N-Acetyl-L-glutamate 5-phosphate. ATP + N-Acetyl-L-glutamate <=> ADP + N-Acetyl-L-glutamate 5-phosphate (R02649, EC 2.7.2.8). Catalysed by acetylglutamate kinase: argB (VANGNB10_cI2396c).
3) N-Acetyl-L-glutamate 5-phosphate => N-Acetyl-L-glutamate 5-semialdehyde. N-Acetyl-L-glutamate 5-semialdehyde + Orthophosphate + NADP+ <=> N-Acetyl-L-glutamate 5-phosphate + NADPH + H+ (R03443, EC 1.2.1.38). Catalysed by N-acetyl-gamma-glutamyl-phosphate reductase: argC (VANGNB10_cI2397c).
4) N-Acetyl-L-glutamate 5-semialdehyde => N-Acetylornithine. N-Acetylornithine + 2-Oxoglutarate <=> N-Acetyl-L-glutamate 5-semialdehyde + L-Glutamate (R02283, EC 2.6.1.11). Catalysed by acetylornithine/N-succinyldiaminopimelate aminotransferase: aruC (VANGNB10_cI2369c).
5) N-Acetylornithine => L-Ornithine. N-Acetylornithine + H2O <=> Acetate + L-Ornithine (R00669, EC 3.5.1.16). Catalysed by acetylornithine deacetylase: argE (VANGNB10_cI2398).

## Leucine biosynthesis, 2-oxoisovalerate => 2-oxoisocaproate (module M00432, complete in this genome)
1) 3-Methyl-2-oxobutanoic acid + Acetyl-CoA => alpha-Isopropylmalate. alpha-Isopropylmalate + CoA <=> Acetyl-CoA + 3-Methyl-2-oxobutanoic acid + H2O (R01213, EC 2.3.3.13). Catalysed by 2-isopropylmalate synthase: leuA (VANGNB10_cI2247).
2) alpha-Isopropylmalate => (2R,3S)-3-Isopropylmalate. alpha-Isopropylmalate <=> 2-Isopropylmaleate + H2O (R03968, EC 4.2.1.33). Catalysed by 3-isopropylmalate/(R)-2-methylmalate dehydratase large subunit: leuC (VANGNB10_cI2249); 3-isopropylmalate/(R)-2-methylmalate dehydratase small subunit: leuD (VANGNB10_cI2250). Then: (2R,3S)-3-Isopropylmalate <=> 2-Isopropylmaleate + H2O (R04001, EC 4.2.1.33). Catalysed by 3-isopropylmalate/(R)-2-methylmalate dehydratase large subunit: leuC; 3-isopropylmalate/(R)-2-methylmalate dehydratase small subunit: leuD.
3) (2R,3S)-3-Isopropylmalate => 4-Methyl-2-oxopentanoate. (2R,3S)-3-Isopropylmalate + NAD+ <=> (2S)-2-Isopropyl-3-oxosuccinate + NADH + H+ (R04426, EC 1.1.1.85). Catalysed by 3-isopropylmalate dehydrogenase: leuB (VANGNB10_cI2248). Then: 4-Methyl-2-oxopentanoate + CO2 <=> (2S)-2-Isopropyl-3-oxosuccinate (R01652). Non-enzymatic.

## Ectoine biosynthesis, aspartate => ectoine (module M00033, complete in this genome)
1) L-Aspartate => 4-Phospho-L-aspartate. ATP + L-Aspartate <=> ADP + 4-Phospho-L-aspartate (R00480, EC 2.7.2.4). Catalysed by aspartate kinase: lysC (VANGNB10_cI0267c), VANGNB10_cI0451, VANGNB10_cII0770c.
2) 4-Phospho-L-aspartate => L-Aspartate 4-semialdehyde. L-Aspartate 4-semialdehyde + Orthophosphate + NADP+ <=> 4-Phospho-L-aspartate + NADPH + H+ (R02291, EC 1.2.1.11). Catalysed by aspartate-semialdehyde dehydrogenase: asd-g (VANGNB10_cI1846c), asd-b (VANGNB10_cI1915c).
3) L-Aspartate 4-semialdehyde => L-2,4-Diaminobutanoate. L-Glutamate + L-Aspartate 4-semialdehyde <=> 2-Oxoglutarate + L-2,4-Diaminobutanoate (R06977, EC 2.6.1.76). Catalysed by diaminobutyrate-2-oxoglutarate transaminase: VANGNB10_cI1166, ectB (VANGNB10_cII0772c).
4) L-2,4-Diaminobutanoate => N(gamma)-Acetyldiaminobutyrate. L-2,4-Diaminobutanoate + Acetyl-CoA <=> N(gamma)-Acetyldiaminobutyrate + CoA (R06978, EC 2.3.1.178). Catalysed by L-2,4-diaminobutyric acid acetyltransferase: ectA (VANGNB10_cII0773c).
5) N(gamma)-Acetyldiaminobutyrate => Ectoine. N(gamma)-Acetyldiaminobutyrate <=> H2O + Ectoine (R06979, EC 4.2.1.108). Catalysed by L-ectoine synthase: ectC (VANGNB10_cII0771c).

## Isoleucine biosynthesis, pyruvate => 2-oxobutanoate (module M00535, partly present)
1) Pyruvate => (R)-2-Methylmalate. Reaction R07399. No gene is listed for this step.
2) (R)-2-Methylmalate => 2-Methylmaleate. (R)-2-Methylmalate <=> 2-Methylmaleate + H2O (R03896, EC 4.2.1.35). Catalysed by 3-isopropylmalate/(R)-2-methylmalate dehydratase large subunit: leuC; 3-isopropylmalate/(R)-2-methylmalate dehydratase small subunit: leuD.
3) 2-Methylmaleate => D-erythro-3-Methylmalate. 2-Methylmaleate + H2O <=> D-erythro-3-Methylmalate (R03898, EC 4.2.1.35). Catalysed by 3-isopropylmalate/(R)-2-methylmalate dehydratase large subunit: leuC; 3-isopropylmalate/(R)-2-methylmalate dehydratase small subunit: leuD.
4) D-erythro-3-Methylmalate => 2-Oxobutanoate. 2-Oxobutanoate + CO2 + NADH + H+ <=> D-erythro-3-Methylmalate + NAD+ (R00994, EC 1.1.1.85). Catalysed by 3-isopropylmalate dehydrogenase: leuB.

## Further reactions
2-Oxoglutarate <=> L-Glutamate. L-Alanine + 2-Oxoglutarate <=> Pyruvate + L-Glutamate (R00258, EC 2.6.1.2). Catalysed by alanine-synthesizing transaminase: VANGNB10_cI1813.
Links 2-Oxoglutarate + L-Phenylalanine and L-Glutamate + Phenylpyruvate. L-Phenylalanine + 2-Oxoglutarate <=> Phenylpyruvate + L-Glutamate (R00694, EC 2.6.1.1). Catalysed by aspartate aminotransferase: VANGNB10_cII0573c.
Links 2-Oxoglutarate + L-Tyrosine and L-Glutamate + 3-(4-Hydroxyphenyl)pyruvate. L-Tyrosine + 2-Oxoglutarate <=> 3-(4-Hydroxyphenyl)pyruvate + L-Glutamate (R00734, EC 2.6.1.1). Catalysed by aspartate aminotransferase: VANGNB10_cII0573c.
2-Oxoglutarate => Succinyl-CoA. 2-Oxoglutarate + CoA + NAD+ <=> Succinyl-CoA + CO2 + NADH + H+ (R08549, EC 1.2.1.105). Catalysed by 2-oxoglutarate dehydrogenase E1 component: sucA (VANGNB10_cI1897c); dihydrolipoyl dehydrogenase: lpdA (VANGNB10_cI0483), VANGNB10_cI2392; 2-oxoglutarate dehydrogenase E2 component (dihydrolipoamide succinyltransferase): sucB (VANGNB10_cI1896c).
2-Oxoadipate => Glutaryl-CoA. 2-Oxoadipate + CoA + NAD+ <=> Glutaryl-CoA + CO2 + NADH + H+ (R01933, EC 1.2.1.-). Catalysed by dihydrolipoyl dehydrogenase: lpdA, VANGNB10_cI2392; 2-oxoglutarate dehydrogenase E2 component (dihydrolipoamide succinyltransferase): sucB.
Pyruvate => Acetyl-CoA. Pyruvate + CoA + NAD+ <=> Acetyl-CoA + CO2 + NADH + H+ (R00209, EC 1.2.1.104). Catalysed by pyruvate dehydrogenase E1 component: aceE (VANGNB10_cI0481); dihydrolipoyl dehydrogenase: lpdA, VANGNB10_cI2392; pyruvate dehydrogenase E2 component (dihydrolipoyllysine-residue acetyltransferase): aceF (VANGNB10_cI0482).
(S)-2-Acetolactate => (R)-Acetoin. (S)-2-Acetolactate <=> (R)-Acetoin + CO2 (R02948, EC 4.1.1.5). Catalysed by acetolactate decarboxylase: aldC (VANGNB10_cII0926).
3-Methyl-2-oxobutanoic acid => 2-Methylpropanoyl-CoA. 3-Methyl-2-oxobutanoic acid + CoA + NAD+ <=> 2-Methylpropanoyl-CoA + CO2 + NADH + H+ (R01210, EC 1.2.1.25). Catalysed by dihydrolipoyl dehydrogenase: lpdA, VANGNB10_cI2392.
2-Oxobutanoate <=> (S)-2-Aminobutanoate. (S)-2-Aminobutanoate + 2-Oxoglutarate <=> 2-Oxobutanoate + L-Glutamate (R10991, EC 2.6.1.42). Catalysed by branched-chain amino acid aminotransferase: ilvE.
(S)-3-Methyl-2-oxopentanoic acid => (S)-2-Methylbutanoyl-CoA. (S)-3-Methyl-2-oxopentanoic acid + CoA + NAD+ <=> (S)-2-Methylbutanoyl-CoA + CO2 + NADH + H+ (R03171, EC 1.2.1.25). Catalysed by dihydrolipoyl dehydrogenase: lpdA, VANGNB10_cI2392.
Oxaloacetate <=> L-Aspartate. L-Aspartate + 2-Oxoglutarate <=> Oxaloacetate + L-Glutamate (R00355, EC 2.6.1.1). Catalysed by aspartate aminotransferase: VANGNB10_cII0573c.
alpha-Isopropylmalate => (2R,3S)-3-Isopropylmalate. (2R,3S)-3-Isopropylmalate <=> alpha-Isopropylmalate (R10170, EC 4.2.1.33). Catalysed by 3-isopropylmalate/(R)-2-methylmalate dehydratase large subunit: leuC; 3-isopropylmalate/(R)-2-methylmalate dehydratase small subunit: leuD.
(2R,3S)-3-Isopropylmalate => 4-Methyl-2-oxopentanoate. (2R,3S)-3-Isopropylmalate + NAD+ <=> 4-Methyl-2-oxopentanoate + CO2 + NADH + H+ (R10052, EC 1.1.1.85). Catalysed by 3-isopropylmalate dehydrogenase: leuB.
4-Methyl-2-oxopentanoate <=> L-Leucine. L-Leucine + 2-Oxoglutarate <=> 4-Methyl-2-oxopentanoate + L-Glutamate (R01090, EC 2.6.1.42). Catalysed by branched-chain amino acid aminotransferase: ilvE.
4-Methyl-2-oxopentanoate => 3-Methylbutanoyl-CoA. 4-Methyl-2-oxopentanoate + CoA + NAD+ <=> 3-Methylbutanoyl-CoA + CO2 + NADH + H+ (R01651, EC 1.2.1.25). Catalysed by dihydrolipoyl dehydrogenase: lpdA, VANGNB10_cI2392.
L-Alanine <=> Pyruvate. L-Alanine + Glyoxylate <=> Pyruvate + Glycine (R00369, EC 2.6.1.44). Catalysed by alanine-glyoxylate transaminase / serine-glyoxylate transaminase / serine-pyruvate transaminase: VANGNB10_cI0268.
2-(2'-Methylthio)ethylmalic acid <=> 3-(2'-Methylthio)ethylmalic acid (R08620, EC 4.2.1.170). Catalysed by 3-isopropylmalate/(R)-2-methylmalate dehydratase large subunit: leuC.
Links 2-Oxo-5-methylthiopentanoic acid and Homomethionine. 2-Oxo-5-methylthiopentanoic acid + L-Amino acid <=> Homomethionine + 2-Oxo acid (R08622, EC 2.6.1.-). Catalysed by branched-chain amino acid aminotransferase: ilvE.
2-(3'-Methylthio)propylmalic acid <=> 3-(3'-Methylthio)propylmalic acid (R08624, EC 4.2.1.170). Catalysed by 3-isopropylmalate/(R)-2-methylmalate dehydratase large subunit: leuC.
Links 2-Oxo-6-methylthiohexanoic acid and Dihomomethionine. 2-Oxo-6-methylthiohexanoic acid + L-Amino acid <=> Dihomomethionine + 2-Oxo acid (R08626, EC 2.6.1.-). Catalysed by branched-chain amino acid aminotransferase: ilvE.
2-(4'-Methylthio)butylmalic acid <=> 3-(4'-Methylthio)butylmalic acid (R08628, EC 4.2.1.170). Catalysed by 3-isopropylmalate/(R)-2-methylmalate dehydratase large subunit: leuC.
2-(5'-Methylthio)pentylmalic acid <=> 3-(5'-Methylthio)pentylmalic acid (R08634, EC 4.2.1.170). Catalysed by 3-isopropylmalate/(R)-2-methylmalate dehydratase large subunit: leuC.
2-(6'-Methylthio)hexylmalic acid <=> 3-(6'-Methylthio)hexylmalic acid (R08641, EC 4.2.1.170). Catalysed by 3-isopropylmalate/(R)-2-methylmalate dehydratase large subunit: leuC.
2-(7'-Methylthio)heptylmalic acid <=> 3-(7'-Methylthio)heptylmalic acid (R08645, EC 4.2.1.170). Catalysed by 3-isopropylmalate/(R)-2-methylmalate dehydratase large subunit: leuC.

## Modules complete in this genome
Valine/isoleucine biosynthesis, pyruvate => valine / 2-oxobutanoate => isoleucine (M00019)
Ornithine biosynthesis, glutamate => ornithine (M00028)
Ectoine biosynthesis, aspartate => ectoine (M00033)
Citrate cycle, first carbon oxidation, oxaloacetate => 2-oxoglutarate (M00010)
Citrate cycle, second carbon oxidation, 2-oxoglutarate => oxaloacetate (M00011)
Leucine biosynthesis, 2-oxoisovalerate => 2-oxoisocaproate (M00432)
Pyruvate oxidation, pyruvate => acetyl-CoA (M00307)

## Related pathways
Citrate cycle (TCA cycle); Arginine biosynthesis; Alanine, aspartate and glutamate metabolism; Glycine, serine and threonine metabolism; Cysteine and methionine metabolism; Valine, leucine and isoleucine biosynthesis; Lysine biosynthesis; Lysine degradation; Pyruvate metabolism; Propanoate metabolism; Methane metabolism
